AGORA2 Acinetobacter baumannii Naval 113, a genome-scale metabolic model of Acinetobacter baumannii Naval 113: subsystems with one or two reactions

Polycyclic aromatic hydrocarbon degradation
- 1-Hydroxy-2-naphthoate + 2 H+ + NADH + O2 -> 1,2-Naphthalenediol + CO2 + H2O + NAD+ in the cytosol. Salicylate hydroxylase (EC 1.14.13.1), encoded by ACINNAV113_RS19355.
- H+ + NADH + O2 + Salicylic acid, o-Hydroxybenzoic acid -> Catechol + CO2 + H2O + NAD+ in the cytosol. salicylate,NADH:oxygen oxidoreductase (1-hydroxylating, decarboxylating) (EC 1.14.13.1), encoded by ACINNAV113_RS19355.

Carbon fixation pathways in prokaryotes
- 3-hydroxypropanoyl-CoA(4-) <-> H2O + acryloyl-CoA(4-) in the cytosol. 3-Hydroxypropionyl-CoA hydro-lyase, encoded by ACINNAV113_RS20780 or ACINNAV113_RS17640 or ACINNAV113_RS11540 or ACINNAV113_RS14860 or ACINNAV113_RS16485 or ACINNAV113_RS06210.

Aminobenzoate degradation
- 4-nitrophenyl phosphate(2-) + H2O -> H+ + phosphate + 4-Hydroxynitrobenzene, p-Nitrophenol in the cytosol. 4-Nitrophenyl phosphate phosphohydrolase (EC 3.1.3.1, 3.1.3.2, 3.1.3.41), encoded by ACINNAV113_RS06990.

Phosphonate and phosphinate metabolism
- (2-Aminoethyl)phosphonate + Pyruvate -> L-alanine + Phosphonoacetaldehyde in the cytosol. 2 aminoethylphosphonate pyruvate transaminase (EC 2.6.1.37), encoded by ACINNAV113_RS14830.

Ascorbate and aldarate metabolism
- L-Arabinonate <-> 2-Dehydro-3-deoxy-L-pentonate + H2O in the cytosol. L-Arabinonate hydro-lyase (EC 4.2.1.25), encoded by ACINNAV113_RS12955.

Nucleotide sugar metabolism
- dTTP + D-Glucose 1-phosphate + H+ -> dTDP-glucose(2-) + Diphosphate in the cytosol. Glucose-1-Phosphate Thymidylyltransferase (EC 2.7.7.24), no gene assigned.
- dTDP-glucose(2-) -> dTDP-4-dehydro-6-deoxy-alpha-D-glucose(2-) + H2O in the cytosol. DTDPglucose 4, 6-Dehydratase (EC 4.2.1.46), no gene assigned.

Galactose metabolism
- D-Glucose 1-phosphate + H+ + UTP <-> Diphosphate + UDPglucose in the cytosol. UTP-Glucose-1-Phosphate Uridylyltransferase (EC 2.7.7.9), encoded by ACINNAV113_RS16680.
- UDPglucose <-> UDP-D-galactose(2-) in the cytosol. UDPglucose 4-Epimerase (EC 5.1.3.2), encoded by ACINNAV113_RS16665 or ACINNAV113_RS08620.

tRNA Charging
- L-Glutamyl-tRNA(Glu) + H+ + NADPH -> L-Glutamate 1-semialdehyde + NADP+ + tRNA (Glu) in the cytosol. glutamyl-tRNA reductase (EC 1.2.1.70), encoded by ACINNAV113_RS12040.
- ATP + L-glutamate + tRNA (Glu) -> AMP + L-Glutamyl-tRNA(Glu) + Diphosphate in the cytosol. Glutamyl-tRNA synthetase (EC 6.1.1.17), encoded by ACINNAV113_RS18600.

Miscellaneous
- CO2 + H2O <-> H+ + Bicarbonate in the cytosol. Carboxylic Acid Dissociation (EC 4.2.1.1), encoded by ACINNAV113_RS18705 or ACINNAV113_RS11330.

Biosynthesis of siderophore group nonribosomal peptides
- H2O + Isochorismate -> 2,3-Dihydro-2,3-dihydroxybenzoate + Pyruvate in the cytosol. isochorismatase (EC 3.3.2.1), encoded by ACINNAV113_RS19115.

Transport, extracellular
- H+ + Indolepyruvate <-> CO2 + indol-3-ylacetaldehyde in the cytosol. Indole-3-pyruvate decarboxylase (EC 4.1.1.43, 4.1.1.74), encoded by ACINNAV113_RS23290.

Aminophosphonate metabolism
- H2O + Phosphonoacetaldehyde -> Acetaldehyde + phosphate in the cytosol. phosphonoacetaldehyde hydrolase (EC 3.11.1.1), encoded by ACINNAV113_RS14835.

Oxidative phosphorylation
- H2O + Diphosphate -> H+ + 2 phosphate in the cytosol. Inorganic Diphosphatase (EC 3.6.1.1), encoded by ACINNAV113_RS21500.

Starch and sucrose metabolism
- D-Glucose 6-phosphate + UDPglucose -> H+ + alpha,alpha-Trehalose 6-phosphate + UDP in the cytosol. alpha,alpha-trehalose-phosphate synthase (UDP-forming) (EC 2.4.1.15), encoded by ACINNAV113_RS12205.
- H2O + alpha,alpha-Trehalose 6-phosphate -> phosphate + Trehalose in the cytosol. trehalose-phosphatase (EC 3.1.3.12), encoded by ACINNAV113_RS12200.